One subsystem of Lactobacillus reuteri strain 484_32 (Tjmoutinho/Lactobacillus), a genome-scale metabolic model of Limosilactobacillus reuteri: 18 reactions and 15 genes.
The model file names no subsystems; reactions are grouped by the subsystem or pathway that their identifiers have in BiGG, VMH, KEGG or MetaCyc, so a group may be only a fragment of its pathway.

1. ATP:L-glutamate 5-phosphotransferase, EC 2.7.2.11
   ATP + L-Glutamate <=> ADP + L-Glutamyl 5-phosphate  (cytosol)
   Genes: 1598_._176_._peg_._2408

2. L-glutamate-5-semialdehyde:NADP+ 5-oxidoreductase (phosphorylating), EC 1.2.1.41
   NADPH + H+ + L-Glutamyl 5-phosphate => NADP + Phosphate + L-Glutamate5-semialdehyde  (cytosol)
   Genes: 1598_._176_._peg_._2407

3. L-glutamate 5-semialdehyde dehydratase (spontaneous)
   L-Glutamate5-semialdehyde => H2O + H+ + 1-Pyrroline-5-carboxylate  (cytosol)

4. L-Proline:NADP+ 5-oxidoreductase, EC 1.5.1.2
   NADP + L-Proline <=> NADPH + 2 H+ + 1-Pyrroline-5-carboxylate  (cytosol)
   Genes: 1598_._176_._peg_._2054 or 1598_._176_._peg_._2406

5. L-Proline:NAD+ 5-oxidoreductase, EC 1.5.1.2
   NAD + L-Proline <=> NADH + 2 H+ + 1-Pyrroline-5-carboxylate  (cytosol)
   Genes: 1598_._176_._peg_._2054 or 1598_._176_._peg_._2406

6. L-Ornithine:2-oxo-acid aminotransferase, EC 2.6.1.13
   L-Glutamate + L-Glutamate5-semialdehyde => 2-Oxoglutarate + Ornithine  (cytosol)

7. L-ornithine carboxy-lyase (putrescine-forming), EC 4.1.1.17
   Ornithine + H+ => CO2 + Putrescine  (cytosol)
   Genes: 1598_._176_._peg_._148

8. N2-Acetyl-L-ornithine amidohydrolase, EC 3.5.1.14, 3.5.1.16
   H2O + N-Acetylornithine <=> Acetate + Ornithine  (cytosol)
   Genes: 1598_._176_._peg_._2541 or 1598_._176_._peg_._613

9. Carbamoyl-phosphate:L-ornithine carbamoyltransferase, EC 2.1.3.3
   Ornithine + Carbamoylphosphate => Phosphate + H+ + Citrulline  (cytosol)
   Genes: 1598_._176_._peg_._2626

10. Creatinine iminohydrolase, EC 3.5.4.1, 3.5.4.21
   H2O + H+ + Creatinine <=> NH3 + N-Methylhydantoin  (cytosol)
   Genes: 1598_._176_._peg_._683

11. 1-Pyrroline-4-hydroxy-2-carboxylate aminohydrolase (decyclizing), EC 3.5.4.22
   NH3 + 2,5-Dioxopentanoate => H2O + H+ + 1-Pyrroline-4-hydroxy-2-carboxylate  (cytosol)
   Genes: 1598_._176_._peg_._681

12. gamma-glutamyl-gamma aminobutyric acid dehydrogenase, EC 1.2.1.-
   H2O + NADP + gamma-glutamyl-gamma-butyraldehyde => NADPH + 2 H+ + gamma-Glutamyl-GABA  (cytosol)
   Genes: 1598_._176_._peg_._142 or 1598_._176_._peg_._2033

13. L-Arginine iminohydrolase, EC 3.5.3.6
   H2O + L-Arginine => NH3 + Citrulline  (cytosol)
   Genes: 1598_._176_._peg_._2595 or 1598_._176_._peg_._2595

14. 4-Guanidinobutanamide amidohydrolase, EC 3.5.1.4
   H2O + 4-Guanidinobutanamide => NH3 + 4-Guanidinobutanoate  (cytosol)
   Genes: 1598_._176_._peg_._2409

15. 4-Guanidinobutanoate amidinohydrolase, EC 3.5.3.7
   H2O + 4-Guanidinobutanoate <=> Urea + GABA  (cytosol)
   Genes: 1598_._176_._peg_._1579

16. 4-aminobutanal:NAD+ 1-oxidoreductase, EC 1.2.1.-, 1.2.1.19, 1.2.1.3
   H2O + NAD + 4-Aminobutanal => NADH + 2 H+ + GABA  (cytosol)
   Genes: 1598_._176_._peg_._142 or 1598_._176_._peg_._2033

17. rxn05126, EC 1.2.1.-
   H2O + NAD + gamma-glutamyl-gamma-butyraldehyde => NADH + 2 H+ + gamma-Glutamyl-GABA  (cytosol)
   Genes: 1598_._176_._peg_._142 or 1598_._176_._peg_._2033

18. N2-succinyl-L-arginine iminohydrolase (decarboxylating), EC 2.6.1.69, 3.5.3.23
   2 H2O + 2 H+ + N2-Succinyl-L-arginine => CO2 + 2 NH3 + N2-Succinyl-L-ornithine  (cytosol)
   Genes: 1598_._176_._peg_._2595

Genes: 1598_._176_._peg_._2408, 1598_._176_._peg_._683, 1598_._176_._peg_._148, 1598_._176_._peg_._681, 1598_._176_._peg_._142, 1598_._176_._peg_._2033, 1598_._176_._peg_._2595, 1598_._176_._peg_._2409, 1598_._176_._peg_._1579, 1598_._176_._peg_._2054, 1598_._176_._peg_._2406, 1598_._176_._peg_._2541, 1598_._176_._peg_._613, 1598_._176_._peg_._2407, 1598_._176_._peg_._2626

Subsystem: Arginine and proline metabolism